One subsystem of Aliivibrio_sp_A26_bc70_testmultiplegenomes (TheMEMOLab/SalmonMicrobialGenomeAtlas_SMGA), a genome-scale metabolic model of an organism or community that the file does not name: 124 reactions and 201 genes (part 1 of 2).

reaction | equation | compartment | EC | gene rule | PMID
Acetaldehyde Reversible Transport | Acetaldehyde [extracellular space] ⇌ Acetaldehyde [cytosol] | several | - | - | -
N-Acetyl-D-glucosamine transport via PEP:Pyr PTS | N-acetyl-D-glucosamine [extracellular space] + Phosphoenolpyruvate [cytosol] → N-acetyl-D-glucosamine 6-phosphate(2-) [cytosol] + Pyruvate [cytosol] | several | - | Aliivibrio_sp._A26_bc70__testmultiplegenomes.RAST.CDS.783 or Aliivibrio_sp._A26_bc70__testmultiplegenomes.RAST.CDS.4227 | -
Acetate Reversible Transport via Proton Symport | Acetate [extracellular space] + proton [extracellular space] ⇌ Acetate [cytosol] + proton [cytosol] | several | - | Aliivibrio_sp._A26_bc70__testmultiplegenomes.RAST.CDS.1694 | -
Adenosylcobalamin transport via ABC system | Adenosylcobalamin [extracellular space] + ATP [cytosol] + Water [cytosol] → Adenosylcobalamin [cytosol] + ADP [cytosol] + proton [cytosol] + hydrogenphosphate [cytosol] | several | - | Aliivibrio_sp._A26_bc70__testmultiplegenomes.RAST.CDS.2987 | -
D-alanyl-D-alanine (DalaDala) transport via ABC system | D-Alanyl-D-alanine [extracellular space] + ATP [cytosol] + Water [cytosol] → ADP [cytosol] + D-Alanyl-D-alanine [cytosol] + proton [cytosol] + hydrogenphosphate [cytosol] | several | - | Aliivibrio_sp._A26_bc70__testmultiplegenomes.RAST.CDS.166 or Aliivibrio_sp._A26_bc70__testmultiplegenomes.RAST.CDS.163 or Aliivibrio_sp._A26_bc70__testmultiplegenomes.RAST.CDS.162 | -
L-alanine transport in via proton symport | L-alanine [extracellular space] + proton [extracellular space] → L-alanine [cytosol] + proton [cytosol] | several | - | Aliivibrio_sp._A26_bc70__testmultiplegenomes.RAST.CDS.658 or Aliivibrio_sp._A26_bc70__testmultiplegenomes.RAST.CDS.605 | -
Alanine-Sodium symporter | L-alanine [extracellular space] + Sodium [extracellular space] ⇌ L-alanine [cytosol] + Sodium [cytosol] | several | - | Aliivibrio_sp._A26_bc70__testmultiplegenomes.RAST.CDS.658 or Aliivibrio_sp._A26_bc70__testmultiplegenomes.RAST.CDS.605 | -
arbutin transport via PEP:Pyr PTS | Arbutin [extracellular space] + Phosphoenolpyruvate [cytosol] → Arbutin 6-phosphate [cytosol] + Pyruvate [cytosol] | several | - | Aliivibrio_sp._A26_bc70__testmultiplegenomes.RAST.CDS.783 or Aliivibrio_sp._A26_bc70__testmultiplegenomes.RAST.CDS.4227 | -
L-arginine transport via ABC system | L-arginine [extracellular space] + ATP [cytosol] + Water [cytosol] → ADP [cytosol] + L-arginine [cytosol] + proton [cytosol] + hydrogenphosphate [cytosol] | several | 3.6.3.21 | Aliivibrio_sp._A26_bc70__testmultiplegenomes.RAST.CDS.1116 or Aliivibrio_sp._A26_bc70__testmultiplegenomes.RAST.CDS.1118 | -
Y+Lat2 Utilized Transport | L-arginine [extracellular space] + Ornithine [cytosol] ⇌ L-arginine [cytosol] + Ornithine [extracellular space] | several | - | Aliivibrio_sp._A26_bc70__testmultiplegenomes.RAST.CDS.779 | -
ornithine transport via ABC system | ATP [cytosol] + Water [cytosol] + Ornithine [extracellular space] → ADP [cytosol] + proton [cytosol] + Ornithine [cytosol] + hydrogenphosphate [cytosol] | several | 3.6.3.21 | Aliivibrio_sp._A26_bc70__testmultiplegenomes.RAST.CDS.1117 or Aliivibrio_sp._A26_bc70__testmultiplegenomes.RAST.CDS.1116 or Aliivibrio_sp._A26_bc70__testmultiplegenomes.RAST.CDS.1118 or Aliivibrio_sp._A26_bc70__testmultiplegenomes.RAST.CDS.1119 | -
putrescine/ornithine antiporter | Ornithine [cytosol] + Putrescine [extracellular space] ⇌ Ornithine [extracellular space] + Putrescine [cytosol] | several | - | Aliivibrio_sp._A26_bc70__testmultiplegenomes.RAST.CDS.2973 | -
L-asparate transport via proton symport (3 H) | L-aspartate [extracellular space] + 3 proton [extracellular space] → L-aspartate [cytosol] + 3 proton [cytosol] | several | - | (Aliivibrio_sp._A26_bc70__testmultiplegenomes.RAST.CDS.652 or Aliivibrio_sp._A26_bc70__testmultiplegenomes.RAST.CDS.2296) or Aliivibrio_sp._A26_bc70__testmultiplegenomes.RAST.CDS.332 | -
Biotin Reversible Transport via Proton Symport | Biotin [extracellular space] + proton [extracellular space] ⇌ Biotin [cytosol] + proton [cytosol] | several | - | - | -
Calcium transport via proton antiport, irreversible | calcium(2+) [extracellular space] + proton [cytosol] → calcium(2+) [cytosol] + proton [extracellular space] | several | - | Aliivibrio_sp._A26_bc70__testmultiplegenomes.RAST.CDS.519 | -
Cob(1)alamin transport via ABC system | ATP [cytosol] + Cob(I)alamin [extracellular space] + Water [cytosol] → ADP [cytosol] + Cob(I)alamin [cytosol] + proton [cytosol] + hydrogenphosphate [cytosol] | several | 3.6.3.33 | Aliivibrio_sp._A26_bc70__testmultiplegenomes.RAST.CDS.249 or Aliivibrio_sp._A26_bc70__testmultiplegenomes.RAST.CDS.2987 | -
cadmium transport out via ABC system | ATP [cytosol] + Cadmium [cytosol] + Water [cytosol] → ADP [cytosol] + Cadmium [extracellular space] + proton [cytosol] + hydrogenphosphate [cytosol] | several | 3.6.3.3, 3.6.3.46 | Aliivibrio_sp._A26_bc70__testmultiplegenomes.RAST.CDS.2082 or Aliivibrio_sp._A26_bc70__testmultiplegenomes.RAST.CDS.1230 | -
cellobiose transport via PEPPyr PTS | cellobiose [extracellular space] + Phosphoenolpyruvate [cytosol] → 6-Phospho-beta-D-glucosyl-(1,4)-D-glucose [cytosol] + Pyruvate [cytosol] | several | - | Aliivibrio_sp._A26_bc70__testmultiplegenomes.RAST.CDS.1574 or Aliivibrio_sp._A26_bc70__testmultiplegenomes.RAST.CDS.1575 | -
L-cysteinylglycine transport via ABC system | ATP [cytosol] + L-cysteinylglycine [extracellular space] + Water [cytosol] → ADP [cytosol] + L-cysteinylglycine [cytosol] + proton [cytosol] + hydrogenphosphate [cytosol] | several | - | Aliivibrio_sp._A26_bc70__testmultiplegenomes.RAST.CDS.166 or Aliivibrio_sp._A26_bc70__testmultiplegenomes.RAST.CDS.163 or Aliivibrio_sp._A26_bc70__testmultiplegenomes.RAST.CDS.162 | -
choline transport via proton symport, reversible | Choline [extracellular space] + proton [extracellular space] ⇌ Choline [cytosol] + proton [cytosol] | several | - | (Aliivibrio_sp._A26_bc70__testmultiplegenomes.RAST.CDS.1717 or Aliivibrio_sp._A26_bc70__testmultiplegenomes.RAST.CDS.167 or Aliivibrio_sp._A26_bc70__testmultiplegenomes.RAST.CDS.3765) or (Aliivibrio_sp._A26_bc70__testmultiplegenomes.RAST.CDS.1398 or Aliivibrio_sp._A26_bc70__testmultiplegenomes.RAST.CDS.1725 or Aliivibrio_sp._A26_bc70__testmultiplegenomes.RAST.CDS.2186) | -
Chitobiose transport via ABC system | ATP [cytosol] + N,N-diacetylchitobiose [extracellular space] + Water [cytosol] → ADP [cytosol] + N,N-diacetylchitobiose [cytosol] + proton [cytosol] + hydrogenphosphate [cytosol] | several | - | (Aliivibrio_sp._A26_bc70__testmultiplegenomes.RAST.CDS.2442 or Aliivibrio_sp._A26_bc70__testmultiplegenomes.RAST.CDS.873) or (Aliivibrio_sp._A26_bc70__testmultiplegenomes.RAST.CDS.877 or Aliivibrio_sp._A26_bc70__testmultiplegenomes.RAST.CDS.2438) or (Aliivibrio_sp._A26_bc70__testmultiplegenomes.RAST.CDS.2439 or Aliivibrio_sp._A26_bc70__testmultiplegenomes.RAST.CDS.876) or (Aliivibrio_sp._A26_bc70__testmultiplegenomes.RAST.CDS.874 or Aliivibrio_sp._A26_bc70__testmultiplegenomes.RAST.CDS.2441) or (Aliivibrio_sp._A26_bc70__testmultiplegenomes.RAST.CDS.875 or Aliivibrio_sp._A26_bc70__testmultiplegenomes.RAST.CDS.2440) | -
Chloride/proton antiport | 2 Chloride [extracellular space] + proton [cytosol] ⇌ 2 Chloride [cytosol] + proton [extracellular space] | several | - | Aliivibrio_sp._A26_bc70__testmultiplegenomes.RAST.CDS.895 | -
CO2 Transporter via Diffusion | Carbon dioxide [extracellular space] ⇌ Carbon dioxide [cytosol] | several | - | - | -
cobalt transport out via proton antiporter | Co2+ [extracellular space] + proton [cytosol] ⇌ Co2+ [cytosol] + proton [extracellular space] | several | - | - | -
cytosine transport in via proton symport | cytosine [extracellular space] + proton [extracellular space] → cytosine [cytosol] + proton [cytosol] | several | - | Aliivibrio_sp._A26_bc70__testmultiplegenomes.RAST.CDS.2352 | -
D-Alanine Transport via Proton Symport | D-alanine [extracellular space] + proton [extracellular space] ⇌ D-alanine [cytosol] + proton [cytosol] | several | - | Aliivibrio_sp._A26_bc70__testmultiplegenomes.RAST.CDS.658 or Aliivibrio_sp._A26_bc70__testmultiplegenomes.RAST.CDS.605 | -
deoxycytidine transport in via proton symport reversible | Deoxycytidine [extracellular space] + proton [extracellular space] ⇌ Deoxycytidine [cytosol] + proton [cytosol] | several | - | Aliivibrio_sp._A26_bc70__testmultiplegenomes.RAST.CDS.1486 or Aliivibrio_sp._A26_bc70__testmultiplegenomes.RAST.CDS.651 or Aliivibrio_sp._A26_bc70__testmultiplegenomes.RAST.CDS.2383 or Aliivibrio_sp._A26_bc70__testmultiplegenomes.RAST.CDS.1754 | -
D-Lactate Transport via Proton Symport | proton [extracellular space] + D-lactate [extracellular space] ⇌ proton [cytosol] + D-lactate [cytosol] | several | - | - | -
ethanol reversible transport via proton symport | Ethanol [extracellular space] + proton [extracellular space] ⇌ Ethanol [cytosol] + proton [cytosol] | several | - | - | -
Fucose 1-phosphate transport via phosphate antiport | L-Fucose 1-phosphate [extracellular space] + 2 hydrogenphosphate [cytosol] ⇌ L-Fucose 1-phosphate [cytosol] + 2 hydrogenphosphate [extracellular space] | several | - | Aliivibrio_sp._A26_bc70__testmultiplegenomes.RAST.CDS.4167 | -
Transport of Iron (Fe2+) | Fe2+ [extracellular space] → Fe2+ [cytosol] | several | - | Aliivibrio_sp._A26_bc70__testmultiplegenomes.RAST.CDS.2030 or Aliivibrio_sp._A26_bc70__testmultiplegenomes.RAST.CDS.2029 | -
iron (III) transport via ABC system | ATP [cytosol] + Fe3+ [extracellular space] + Water [cytosol] → ADP [cytosol] + Fe3+ [cytosol] + proton [cytosol] + hydrogenphosphate [cytosol] | several | 3.6.3.30 | - | -
Folate Transport via Proton Symport | Folate [extracellular space] + proton [extracellular space] ⇌ Folate [cytosol] + proton [cytosol] | several | - | - | -
D-fructose transport via PEP:Pyr PTS | D-Fructose [extracellular space] + Phosphoenolpyruvate [cytosol] → D-Fructose 1-phosphate [cytosol] + Pyruvate [cytosol] | several | - | (Aliivibrio_sp._A26_bc70__testmultiplegenomes.RAST.CDS.3226 or Aliivibrio_sp._A26_bc70__testmultiplegenomes.RAST.CDS.3986) or ((Aliivibrio_sp._A26_bc70__testmultiplegenomes.RAST.CDS.783 or Aliivibrio_sp._A26_bc70__testmultiplegenomes.RAST.CDS.4227) and Aliivibrio_sp._A26_bc70__testmultiplegenomes.RAST.CDS.4230) or Aliivibrio_sp._A26_bc70__testmultiplegenomes.RAST.CDS.3986 or (Aliivibrio_sp._A26_bc70__testmultiplegenomes.RAST.CDS.3984 or Aliivibrio_sp._A26_bc70__testmultiplegenomes.RAST.CDS.3176 or Aliivibrio_sp._A26_bc70__testmultiplegenomes.RAST.CDS.3226) or (Aliivibrio_sp._A26_bc70__testmultiplegenomes.RAST.CDS.3984 or Aliivibrio_sp._A26_bc70__testmultiplegenomes.RAST.CDS.3176 or Aliivibrio_sp._A26_bc70__testmultiplegenomes.RAST.CDS.3226) | -
fumarate reversible transport via symport | Fumarate [extracellular space] + proton [extracellular space] ⇌ Fumarate [cytosol] + proton [cytosol] | several | - | (Aliivibrio_sp._A26_bc70__testmultiplegenomes.RAST.CDS.2296 or Aliivibrio_sp._A26_bc70__testmultiplegenomes.RAST.CDS.652) or Aliivibrio_sp._A26_bc70__testmultiplegenomes.RAST.CDS.332 | -
Glucose-6-phosphate transport via phosphate antiport | D-Glucose 6-phosphate [extracellular space] + 2 hydrogenphosphate [cytosol] → D-Glucose 6-phosphate [cytosol] + 2 hydrogenphosphate [extracellular space] | several | - | Aliivibrio_sp._A26_bc70__testmultiplegenomes.RAST.CDS.4167 | -
Galactitol transport via PEP:Pyr PTS | galactitol [extracellular space] + Phosphoenolpyruvate [cytosol] → Galactitol 1-phosphate [cytosol] + Pyruvate [cytosol] | several | - | Aliivibrio_sp._A26_bc70__testmultiplegenomes.RAST.CDS.4227 or Aliivibrio_sp._A26_bc70__testmultiplegenomes.RAST.CDS.783 | -
D-Galactose Transport via Proton Symport | D-Galactose [extracellular space] + 2 proton [extracellular space] ⇌ D-Galactose [cytosol] + 2 proton [cytosol] | several | - | Aliivibrio_sp._A26_bc70__testmultiplegenomes.RAST.CDS.4226 | -
D-glucosamine transport via PEP:Pyr PTS | D-Glucosamine [extracellular space] + Phosphoenolpyruvate [cytosol] → D-Glucosamine 6-phosphate [cytosol] + Pyruvate [cytosol] | several | - | Aliivibrio_sp._A26_bc70__testmultiplegenomes.RAST.CDS.4227 or Aliivibrio_sp._A26_bc70__testmultiplegenomes.RAST.CDS.783 | -
D-glucose transport via PEP:Pyr PTS | D-glucose [extracellular space] + Phosphoenolpyruvate [cytosol] → D-Glucose 6-phosphate [cytosol] + Pyruvate [cytosol] | several | - | (Aliivibrio_sp._A26_bc70__testmultiplegenomes.RAST.CDS.4227 or Aliivibrio_sp._A26_bc70__testmultiplegenomes.RAST.CDS.783) or Aliivibrio_sp._A26_bc70__testmultiplegenomes.RAST.CDS.1554 or Aliivibrio_sp._A26_bc70__testmultiplegenomes.RAST.CDS.782 or (Aliivibrio_sp._A26_bc70__testmultiplegenomes.RAST.CDS.964 or Aliivibrio_sp._A26_bc70__testmultiplegenomes.RAST.CDS.3796) or (Aliivibrio_sp._A26_bc70__testmultiplegenomes.RAST.CDS.3069 or Aliivibrio_sp._A26_bc70__testmultiplegenomes.RAST.CDS.3872) or Aliivibrio_sp._A26_bc70__testmultiplegenomes.RAST.CDS.784 or (Aliivibrio_sp._A26_bc70__testmultiplegenomes.RAST.CDS.964 or Aliivibrio_sp._A26_bc70__testmultiplegenomes.RAST.CDS.3796) or Aliivibrio_sp._A26_bc70__testmultiplegenomes.RAST.CDS.1554 | -
D-glucose transport in via proton symport | D-glucose [extracellular space] + proton [extracellular space] → D-glucose [cytosol] + proton [cytosol] | several | - | Aliivibrio_sp._A26_bc70__testmultiplegenomes.RAST.CDS.4226 | -
L-glutamate transport via proton symport, reversible | L-glutamate [extracellular space] + proton [extracellular space] ⇌ L-glutamate [cytosol] + proton [cytosol] | several | - | Aliivibrio_sp._A26_bc70__testmultiplegenomes.RAST.CDS.1689 or Aliivibrio_sp._A26_bc70__testmultiplegenomes.RAST.CDS.1823 | -
Glycine betaine transport via ABC system | ATP [cytosol] + glycine betaine [extracellular space] + Water [cytosol] → ADP [cytosol] + glycine betaine [cytosol] + proton [cytosol] + hydrogenphosphate [cytosol] | several | - | (Aliivibrio_sp._A26_bc70__testmultiplegenomes.RAST.CDS.2888 or Aliivibrio_sp._A26_bc70__testmultiplegenomes.RAST.CDS.4086) or Aliivibrio_sp._A26_bc70__testmultiplegenomes.RAST.CDS.4084 or Aliivibrio_sp._A26_bc70__testmultiplegenomes.RAST.CDS.4085 | -
Glycine betaine transport via proton symport, reversible | glycine betaine [extracellular space] + proton [extracellular space] ⇌ glycine betaine [cytosol] + proton [cytosol] | several | - | Aliivibrio_sp._A26_bc70__testmultiplegenomes.RAST.CDS.2186 or Aliivibrio_sp._A26_bc70__testmultiplegenomes.RAST.CDS.1398 or Aliivibrio_sp._A26_bc70__testmultiplegenomes.RAST.CDS.1725 | -
glycerol-3-phosphate transport in via proton symport irreversible | Glycerol 3-phosphate [extracellular space] + proton [extracellular space] → Glycerol 3-phosphate [cytosol] + proton [cytosol] | several | - | Aliivibrio_sp._A26_bc70__testmultiplegenomes.RAST.CDS.1264 | -
Gly-Cys ABC transporter | ATP [cytosol] + Gly-Cys [extracellular space] + Water [cytosol] → ADP [cytosol] + Gly-Cys [cytosol] + proton [cytosol] + hydrogenphosphate [cytosol] | several | - | Aliivibrio_sp._A26_bc70__testmultiplegenomes.RAST.CDS.1109 or (Aliivibrio_sp._A26_bc70__testmultiplegenomes.RAST.CDS.4001 or Aliivibrio_sp._A26_bc70__testmultiplegenomes.RAST.CDS.1110 or Aliivibrio_sp._A26_bc70__testmultiplegenomes.RAST.CDS.2871) | -
Glycerol Transport via Channel | Glycerol [cytosol] ⇌ Glycerol [extracellular space] | several | - | Aliivibrio_sp._A26_bc70__testmultiplegenomes.RAST.CDS.3036 | -
H2O Transport via Diffusion | Water [extracellular space] ⇌ Water [cytosol] | several | - | Aliivibrio_sp._A26_bc70__testmultiplegenomes.RAST.CDS.1303 | -
Hexadecanoate transport via proton symport | proton [extracellular space] + Hexadecanoate (n-C16:0) [extracellular space] → proton [cytosol] + Hexadecanoate (n-C16:0) [cytosol] | several | - | Aliivibrio_sp._A26_bc70__testmultiplegenomes.RAST.CDS.3166 or Aliivibrio_sp._A26_bc70__testmultiplegenomes.RAST.CDS.880 or Aliivibrio_sp._A26_bc70__testmultiplegenomes.RAST.CDS.879 | -
Heme transport via ABC system | ATP [cytosol] + Water [cytosol] + Protoheme [extracellular space] → ADP [cytosol] + proton [cytosol] + Protoheme [cytosol] + hydrogenphosphate [cytosol] | several | 3.6.3.41 | Aliivibrio_sp._A26_bc70__testmultiplegenomes.RAST.CDS.861 or Aliivibrio_sp._A26_bc70__testmultiplegenomes.RAST.CDS.862 or Aliivibrio_sp._A26_bc70__testmultiplegenomes.RAST.CDS.860 or Aliivibrio_sp._A26_bc70__testmultiplegenomes.RAST.CDS.863 | -
Mercury (Hg+2) ABC transporter | ATP [cytosol] + Water [cytosol] + Hg2+ [cytosol] → ADP [cytosol] + proton [cytosol] + Hg2+ [extracellular space] + hydrogenphosphate [cytosol] | several | - | Aliivibrio_sp._A26_bc70__testmultiplegenomes.RAST.CDS.2082 or Aliivibrio_sp._A26_bc70__testmultiplegenomes.RAST.CDS.1230 | -
L-histidine transport via ABC system | ATP [cytosol] + Water [cytosol] + L-histidine [extracellular space] → ADP [cytosol] + proton [cytosol] + L-histidine [cytosol] + hydrogenphosphate [cytosol] | several | 3.6.3.21 | Aliivibrio_sp._A26_bc70__testmultiplegenomes.RAST.CDS.1117 or Aliivibrio_sp._A26_bc70__testmultiplegenomes.RAST.CDS.1119 | -
Hypoxanthine Transport | Hypoxanthine [extracellular space] ⇌ Hypoxanthine [cytosol] | several | - | Aliivibrio_sp._A26_bc70__testmultiplegenomes.RAST.CDS.4100 | -
L-isoleucine reversible transport via proton symport | proton [extracellular space] + L-isoleucine [extracellular space] ⇌ proton [cytosol] + L-isoleucine [cytosol] | several | - | - | -
Indole transport via proton symport, reversible | proton [extracellular space] + Indole [extracellular space] ⇌ proton [cytosol] + Indole [cytosol] | several | - | - | -
L-leucine reversible transport via proton symport | proton [extracellular space] + L-leucine [extracellular space] ⇌ proton [cytosol] + L-leucine [cytosol] | several | - | - | -
maltohexaose transport via ABC system | ATP [cytosol] + Water [cytosol] + Maltohexaose [extracellular space] → ADP [cytosol] + proton [cytosol] + Maltohexaose [cytosol] + hydrogenphosphate [cytosol] | several | - | (Aliivibrio_sp._A26_bc70__testmultiplegenomes.RAST.CDS.3789 or Aliivibrio_sp._A26_bc70__testmultiplegenomes.RAST.CDS.422) or (Aliivibrio_sp._A26_bc70__testmultiplegenomes.RAST.CDS.3827 or Aliivibrio_sp._A26_bc70__testmultiplegenomes.RAST.CDS.4132 or Aliivibrio_sp._A26_bc70__testmultiplegenomes.RAST.CDS.3786 or Aliivibrio_sp._A26_bc70__testmultiplegenomes.RAST.CDS.4043) | -
Maltotriose transport via ABC system | ATP [cytosol] + Water [cytosol] + maltotriose [extracellular space] → ADP [cytosol] + proton [cytosol] + maltotriose [cytosol] + hydrogenphosphate [cytosol] | several | 3.6.3 | (Aliivibrio_sp._A26_bc70__testmultiplegenomes.RAST.CDS.422 or Aliivibrio_sp._A26_bc70__testmultiplegenomes.RAST.CDS.3789) or (Aliivibrio_sp._A26_bc70__testmultiplegenomes.RAST.CDS.4043 or Aliivibrio_sp._A26_bc70__testmultiplegenomes.RAST.CDS.4132 or Aliivibrio_sp._A26_bc70__testmultiplegenomes.RAST.CDS.3827 or Aliivibrio_sp._A26_bc70__testmultiplegenomes.RAST.CDS.3786) | -
maltose transport via ABC system | ATP [cytosol] + Water [cytosol] + Maltose [extracellular space] → ADP [cytosol] + proton [cytosol] + Maltose [cytosol] + hydrogenphosphate [cytosol] | several | 3.6.3.19 | (Aliivibrio_sp._A26_bc70__testmultiplegenomes.RAST.CDS.4127 or Aliivibrio_sp._A26_bc70__testmultiplegenomes.RAST.CDS.3826 or Aliivibrio_sp._A26_bc70__testmultiplegenomes.RAST.CDS.3008 or Aliivibrio_sp._A26_bc70__testmultiplegenomes.RAST.CDS.3790 or Aliivibrio_sp._A26_bc70__testmultiplegenomes.RAST.CDS.1545 or Aliivibrio_sp._A26_bc70__testmultiplegenomes.RAST.CDS.4040 or Aliivibrio_sp._A26_bc70__testmultiplegenomes.RAST.CDS.3825) or Aliivibrio_sp._A26_bc70__testmultiplegenomes.RAST.CDS.2830 or (Aliivibrio_sp._A26_bc70__testmultiplegenomes.RAST.CDS.3789 or Aliivibrio_sp._A26_bc70__testmultiplegenomes.RAST.CDS.422) or (Aliivibrio_sp._A26_bc70__testmultiplegenomes.RAST.CDS.3788 or Aliivibrio_sp._A26_bc70__testmultiplegenomes.RAST.CDS.3824 or Aliivibrio_sp._A26_bc70__testmultiplegenomes.RAST.CDS.4126 or Aliivibrio_sp._A26_bc70__testmultiplegenomes.RAST.CDS.4041) or Aliivibrio_sp._A26_bc70__testmultiplegenomes.RAST.CDS.2831 or (Aliivibrio_sp._A26_bc70__testmultiplegenomes.RAST.CDS.4043 or Aliivibrio_sp._A26_bc70__testmultiplegenomes.RAST.CDS.4132 or Aliivibrio_sp._A26_bc70__testmultiplegenomes.RAST.CDS.3827 or Aliivibrio_sp._A26_bc70__testmultiplegenomes.RAST.CDS.3786) or (Aliivibrio_sp._A26_bc70__testmultiplegenomes.RAST.CDS.3787 or Aliivibrio_sp._A26_bc70__testmultiplegenomes.RAST.CDS.4125 or Aliivibrio_sp._A26_bc70__testmultiplegenomes.RAST.CDS.3823 or Aliivibrio_sp._A26_bc70__testmultiplegenomes.RAST.CDS.4042) | -
maltose transport via PEP:Pyr PTS | Maltose [extracellular space] + Phosphoenolpyruvate [cytosol] → Maltose 6-phosphate [cytosol] + Pyruvate [cytosol] | several | - | (Aliivibrio_sp._A26_bc70__testmultiplegenomes.RAST.CDS.422 or Aliivibrio_sp._A26_bc70__testmultiplegenomes.RAST.CDS.3789) or (Aliivibrio_sp._A26_bc70__testmultiplegenomes.RAST.CDS.4227 or Aliivibrio_sp._A26_bc70__testmultiplegenomes.RAST.CDS.783) or Aliivibrio_sp._A26_bc70__testmultiplegenomes.RAST.CDS.1554 or Aliivibrio_sp._A26_bc70__testmultiplegenomes.RAST.CDS.1554 | -
L-malate reversible transport via proton symport | proton [extracellular space] + L-malate [extracellular space] ⇌ proton [cytosol] + L-malate [cytosol] | several | - | (Aliivibrio_sp._A26_bc70__testmultiplegenomes.RAST.CDS.652 or Aliivibrio_sp._A26_bc70__testmultiplegenomes.RAST.CDS.2296) or Aliivibrio_sp._A26_bc70__testmultiplegenomes.RAST.CDS.332 | -

Subsystem: Transport, extracellular